Cardiolipin Biosynthesis CL(18:0/18:1(9Z)/18:1(9Z)/18:4(6Z,9Z,12Z,15Z)) (SMP0289896)

Organism: Mus musculus
Category: Metabolite Pathway / Metabolic

Description
Cardiolipin (CL) is an important component of the inner mitochondrial membrane where it constitutes about 20% of the total lipid composition. It is essential for the optimal function of numerous enzymes that are involved in mitochondrial energy metabolism (Wikipedia). Cardiolipin biosynthesis occurs mainly in the mitochondria, but there also exists an alternative synthesis route for CDP-diacylglycerol that takes place in the endoplasmic reticulum. This second route may supplement this pathway. All membrane-localized enzymes are coloured dark green in the image. First, dihydroxyacetone phosphate (or glycerone phosphate) from glycolysis is used by the cytosolic enzyme glycerol-3-phosphate dehydrogenase [NAD(+)] to synthesize sn-glycerol 3-phosphate. Second, the mitochondrial outer membrane enzyme glycerol-3-phosphate acyltransferase esterifies an acyl-group to the sn-1 position of sn-glycerol 3-phosphate to form 1-acyl-sn-glycerol 3-phosphate (lysophosphatidic acid or LPA). Third, the enzyme 1-acyl-sn-glycerol-3-phosphate acyltransferase converts LPA into phosphatidic acid (PA or 1,2-diacyl-sn-glycerol 3-phosphate) by esterifying an acyl-group to the sn-2 position of the glycerol backbone. PA is then transferred to the inner mitochondrial membrane to continue cardiolipin synthesis. Fourth, magnesium-dependent phosphatidate cytidylyltransferase catalyzes the conversion of PA into CDP-diacylglycerol. Fifth, CDP-diacylglycerol--glycerol-3-phosphate 3-phosphatidyltransferase synthesizes phosphatidylglycerophosphate (PGP). Sixth, phosphatidylglycerophosphatase and protein-tyrosine phosphatase dephosphorylates PGP to form phosphatidylglycerol (PG). Last, cardiolipin synthase catalyzes the synthesis of cardiolipin by transferring a phosphatidyl group from a second CDP-diacylglycerol to PG. It requires a divalent metal cation cofactor.

References
PMID 3027100, PMID 3755721, PMID 3015943, PMID 1721057, PMID 16682971, PMID 16141072